295405.11 (emmamglass/PATHGENN): Starch and sucrose metabolism
Organism: Bacteroides fragilis YCH46
13 reactions and 42 genes.
The model file names no subsystems; reactions are grouped by the subsystem or pathway that their identifiers have in BiGG, VMH, KEGG or MetaCyc, so a group may be only a fragment of its pathway.
Identifiers like deo:CAY53_10930 are KEGG genes, often of other species, which seem to stand in for this genome's matching genes.

- UDPglucuronate ⇌ UDPgalacturonate in the cytosol. UDP glucuronic epimerase (EC 5.1.3.6), encoded by deo:CAY53_10930 or bfr:BF3921 or bfr:BF3440 or bfr:BF1838 or gfe:Gferi_19540.
- Glucose-1-phosphate + Amylose ⇌ Starch + Phosphate in the cytosol. 1,4-alpha-D-Glucan:orthophosphate alpha-D-glucosyltransferase (EC 2.4.1.1), encoded by theu:HPC62_18380 or bfr:BF2726 or ttz:FHG85_03040 or bfr:BF3828 or bfr:BF3261.
- H2O + Sucrose ⇌ FRUCTOSE + ALPHA-D-GLUCOSE in the cytosol. R06088 (EC 3.2.1.20, 3.2.1.26, 3.2.1.48), encoded by arb:A9P82_00655 or mil:ML5_4286 or bfr:BF1323 or bfr:BF3492 or bfr:BF1397 or fln:FLA_4894 or bfr:BF3988 or gwc:GWCH70_0704 or muh:HYN43_010185.
- Maltose + H2O ⇌ 2 ALPHA-D-GLUCOSE in the cytosol. maltose glucohydrolase (EC 3.2.1.20), encoded by arb:A9P82_00655 or bfr:BF1323 or bfr:BF3492 or bfr:BF1397 or fln:FLA_4894 or bfr:BF3988 or gwc:GWCH70_0704.
- beta-D-Glucose 1-phosphate + ALPHA-D-GLUCOSE → Phosphate + Maltose in the cytosol. Maltose:phosphate 1-beta-D-glucosyltransferase (EC 2.4.1.8), encoded by bfr:BF3310.
- ATP + FRUCTOSE ⇌ ADP + H+ + 6-O-phosphonato-beta-D-fructofuranose in the cytosol. Hexokinase (EC 2.7.1.1, 2.7.1.4), encoded by bfr:BF2523 or bme:BMEI1779 or bfr:BF3340 or bfr:BF0171.
- 6-Phosphosucrose + H2O ⇌ D-glucose-6-phosphate + D-Fructose in the cytosol. Beta-Fructofuranosidase (EC 3.2.1.26), encoded by mil:ML5_4286 or muh:HYN43_010185.
- D-Glucoside + H2O ⇌ ROH + D-Glucose in the cytosol. D-Glucoside glucohydrolase (EC 3.2.1.21), encoded by bfr:BF3064 or bfg:BF638R_0396 or bfr:BF0841 or bis:DXK01_002960 or bfr:BF0330 or bfr:BF0940 or dun:FDZ78_00815 or bfr:BF0832 or ttu:TERTU_3750 or bfs:BF9343_2818 or salh:HMF8227_00894 or bfr:BF4372.
- TRHL + H2O ⇌ 2 D-Glucose in the cytosol. Alpha,Alpha-Trehalase (Vacuolar) (EC 3.2.1.28), encoded by aza:AZKH_2673 or zga:ZOBELLIA_239.
- CELB + H2O ⇌ 2 beta-D-Glucose in the cytosol. Cellobiose Glucohydrolase (EC 3.2.1.21), encoded by bfr:BF3064 or bfg:BF638R_0396 or bfr:BF0841 or bis:DXK01_002960 or bfr:BF0330 or bfr:BF0940 or dun:FDZ78_00815 or bfr:BF0832 or ttu:TERTU_3750 or bfs:BF9343_2818 or salh:HMF8227_00894 or bfr:BF4372.
- beta-D-Glucose 1-phosphate ⇌ beta-D-Glucose 6-phosphate in the cytosol. beta-D-Glucose 1-phosphate 1,6-phosphomutase (EC 5.4.2.6), encoded by btho:Btheta7330_02287 or psac:PSM36_3078.
- CTP + Glucose-1-phosphate ⇌ CDP-glucose + PPi in the cytosol. Ctp:Alpha-D-Glucose-1-Phosphate Cytidylyltransferase (EC 2.7.7.33), encoded by bfr:BF1534.
- H+ + UDPglucuronate → UDP-xylose + CO2 in the cytosol. Udp-Glucuronate Decarboxylase (EC 4.1.1.35), encoded by bfr:BF2132.